Pathway: Carbon fixation pathways in prokaryotes - Stenotrophomonas maltophilia JV3
KEGG pathway buj00720
Organism: Stenotrophomonas maltophilia JV3 (Prokaryotes > Bacteria > other Gammaproteobacteria > Stenotrophomonas)
The steps and any description are KEGG's general ones. This genome's genes are matched to them by orthology.
Class: Metabolism > Energy metabolism

Carbon fixation is an important pathway for autotrophs living in various environments. Plants and cyanobacteria fix CO2 as organic compounds using solar energy mainly by the reductive pentose phosphate cycle (also called Calvin cycle, Calvin-Benson cycle, or Calvin-Benson-Bassham cycle). There are, at least, five additional carbon fixation pathways known to exist in autotrophic bacteria and archaea, which differ in reducing compounds, energy source, and oxygen sensitivity of enzymes. (i) The reductive citric acid cycle (Arnon-Buchanan cycle) is found in microaerophiles and anaerobes, such as green sulfur bacteria. In one complete turn of this cycle, four molecules of CO2 are fixed by the enzymes that are sensitive to oxygen, resulting in the production of one molecule of oxaloacetate, which is itself an intermediate of the cycle. (ii) The reductive acetyl-CoA pathway (Wood-Ljungdahl pathway) is found in strictly anaerobic bacteria and archaea (Proteobacteria, Planctomycetes, Spirochaetes, and Euryarchaeota), some of which are methane-forming. A bifunctional enzyme, carbon monoxide dehydrogenase/acetyl-CoA synthase, catalyzes the reactions from CO2 to CO and from CO2 to a methyl group, and then to generate acetyl-CoA. (iii) The 3-hydroxypropionate bicycle is found in some green non-sulphur bacteria of the family Chloroflexaceae. In one complete turn of this bicycle, three molecules of bicarbonate are converted into one molecule of pyruvate. In addition, this bicycle provides the secondary benefit of useful intermediates for biosynthesis: acetyl-CoA, glyoxylate, and succinyl-CoA. (iv) The hydroxypropionate-hydroxybutyrate cycle is found in aerobic Crenarchaeota, Acidianus, Metallosphaera, and Sulfolobales. Some of the intermediates and the carboxylation reactions are the same as in the 3-hydroxypropionate bicycle. One complete turn of this cycle generates two molecules of acetyl-CoA, one of which is reutilized in the the cycle and the other is removed for cell material biosynthesis. (v) The dicarboxylate-hydroxybutyrate cycle was named after its intermediates: succinate (a kind of dicarboxylate) and hydroxybutyrate. This cycle has been found only in Ignicoccus hospitals, a strictly anaerobic hyperthermophilic archaea. Recent genome study suggests that this cycle may exist in Desulfurococcales (to which Ignicoccus belongs) and Thermoproteales (a taxon close to the origin of archaea). The first half of the cycle, from acetyl-CoA to succinate-CoA, corresponds to the reductive citric acid cycle and the latter half of the cycle, from succinate-CoA to two molecules of acetyl-CoA, corresponds to the hydroxypropionate-hydroxybutyrate cycle.

Reductive citrate cycle (Arnon-Buchanan cycle) (module M00173, partly present):
(1) Acetyl-CoA => Pyruvate. Reaction R01196 or R10866. No gene is listed for this step.
(2) Pyruvate => Phosphoenolpyruvate. ATP + Pyruvate + H2O <=> AMP + Phosphoenolpyruvate + Orthophosphate (R00199, EC 2.7.9.2). Catalysed by pyruvate, water dikinase: BurJV3_2484.
(3) Phosphoenolpyruvate => Oxaloacetate. Orthophosphate + Oxaloacetate <=> H2O + Phosphoenolpyruvate + CO2 (R00345, EC 4.1.1.31). Catalysed by phosphoenolpyruvate carboxylase: BurJV3_0643.
(4) Oxaloacetate => (S)-Malate. (S)-Malate + NAD+ <=> Oxaloacetate + NADH + H+ (R00342, EC 1.1.1.37). Catalysed by malate dehydrogenase: BurJV3_0796.
(5) (S)-Malate <=> Fumarate. (S)-Malate <=> Fumarate + H2O (R01082, EC 4.2.1.2). Catalysed by fumarate hydratase, class I: BurJV3_2672; fumarate hydratase, class II: BurJV3_2641.
(6) Fumarate <=> Succinate. Quinone + Succinate <=> Hydroquinone + Fumarate (R02164, EC 1.3.5.1). Catalysed by succinate dehydrogenase flavoprotein subunit: BurJV3_1584; succinate dehydrogenase iron-sulfur subunit: BurJV3_1585; succinate dehydrogenase cytochrome b subunit: BurJV3_1582; succinate dehydrogenase membrane anchor subunit: BurJV3_1583.
(7) Succinate => Succinyl-CoA. ATP + Succinate + CoA <=> ADP + Orthophosphate + Succinyl-CoA (R00405, EC 6.2.1.5). Catalysed by succinyl-CoA synthetase alpha subunit: BurJV3_3197; succinyl-CoA synthetase beta subunit: BurJV3_3198.
(8) Succinyl-CoA => 2-Oxoglutarate. Reaction R01197. No gene is listed for this step.
(9) 2-Oxoglutarate => Isocitrate. Isocitrate + NADP+ <=> 2-Oxoglutarate + CO2 + NADPH + H+ (R00267, EC 1.1.1.42). Catalysed by isocitrate dehydrogenase: BurJV3_3718.
(10) Isocitrate => cis-Aconitate. Isocitrate <=> cis-Aconitate + H2O (R01900, EC 4.2.1.3). Catalysed by aconitate hydratase 2 / 2-methylisocitrate dehydratase: BurJV3_1898; aconitate hydratase A / 2-methylisocitrate dehydratase: BurJV3_1895.
(11) cis-Aconitate => Citrate. Citrate <=> cis-Aconitate + H2O (R01325, EC 4.2.1.3). Catalysed by aconitate hydratase 2 / 2-methylisocitrate dehydratase: BurJV3_1898; aconitate hydratase A / 2-methylisocitrate dehydratase: BurJV3_1895.
(12) Citrate => (3S)-Citryl-CoA. Reaction R01322. No gene is listed for this step.
(13) (3S)-Citryl-CoA => Oxaloacetate + Acetyl-CoA. Reaction R00354. No gene is listed for this step.

Further reactions:
  Acetyl-CoA => Malonyl-CoA. ATP + Acetyl-CoA + HCO3- <=> ADP + Orthophosphate + Malonyl-CoA (R00742, EC 6.4.1.2). Catalysed by acetyl-CoA carboxylase, biotin carboxylase subunit: BurJV3_3685; acetyl-CoA carboxylase carboxyl transferase subunit beta: BurJV3_2866; acetyl-CoA carboxylase biotin carboxyl carrier protein: BurJV3_3684.
  Acetoacetyl-CoA => Acetyl-CoA. 2 Acetyl-CoA <=> CoA + Acetoacetyl-CoA (R00238, EC 2.3.1.9). Catalysed by acetyl-CoA C-acetyltransferase: BurJV3_0117, BurJV3_2985.
  10-Formyltetrahydrofolate => 5,10-Methenyltetrahydrofolate. 5,10-Methenyltetrahydrofolate + H2O <=> 10-Formyltetrahydrofolate + H+ (R01655, EC 3.5.4.9). Catalysed by methylenetetrahydrofolate dehydrogenase (NADP+) / methenyltetrahydrofolate cyclohydrolase: BurJV3_1711.
  5,10-Methenyltetrahydrofolate => 5,10-Methylenetetrahydrofolate. 5,10-Methylenetetrahydrofolate + NADP+ <=> 5,10-Methenyltetrahydrofolate + NADPH (R01220, EC 1.5.1.5). Catalysed by methylenetetrahydrofolate dehydrogenase (NADP+) / methenyltetrahydrofolate cyclohydrolase: BurJV3_1711.
  5,10-Methylenetetrahydrofolate => 5-Methyltetrahydrofolate. 5-Methyltetrahydrofolate + NAD+ <=> 5,10-Methylenetetrahydrofolate + NADH + H+ (R07168, EC 1.5.1.54). Catalysed by methylenetetrahydrofolate reductase (NADH): BurJV3_0632, BurJV3_2080.

Other genes on the map:
  BurJV3_1239: Acetyl-coenzyme
  BurJV3_4018: Acetyl-coenzyme
